Xylan Metabolism in an organism or community that the file does not name
Subsystem of B2M06 (sirno/niche_expansion_data), a genome-scale metabolic model of an organism or community that the file does not name. It holds 6 reactions and 3 genes.
The model file names no subsystems; reactions are grouped by the subsystem or pathway that their identifiers have in BiGG, VMH, KEGG or MetaCyc, so a group may be only a fragment of its pathway.

1. Alpha-glucuronidase, de-branching xylan
   H2O + Xylan (4 backbone units, 1 glcur side chain) ⇌ D-Glucuronate + Xylotetraose  (cytosol)

2. Exo-xylosidase
   3 H2O + Xylotetraose ⇌ 4 D-Xylose  (cytosol)
   Genes: SEED_fig_6666666_289159_peg_776 or SEED_fig_6666666_289159_peg_928

3. Exo-xylosidase
   2 H2O + Xylotriose ⇌ 3 D-Xylose  (cytosol)
   Genes: SEED_fig_6666666_289159_peg_776 or SEED_fig_6666666_289159_peg_928

4. Exo-xylosidase
   H2O + Xylobiose ⇌ 2 D-Xylose  (cytosol)
   Genes: SEED_fig_6666666_289159_peg_776 or SEED_fig_6666666_289159_peg_928

5. Xylanase (endo-acting) (extracellular)
   H2O + Xylan (12 backbone units, 3 glcur side chain) → Xylan (4 backbone units, 1 glcur side chain) + Xylan (8 backbone units, 2 glcur side chain)  (extracellular space)
   Genes: SEED_fig_6666666_289159_peg_944

6. Xylanase (endo-acting) (extracellular)
   H2O + Xylan (8 backbone units, 2 glcur side chain) → 2 Xylan (4 backbone units, 1 glcur side chain)  (extracellular space)
   Genes: SEED_fig_6666666_289159_peg_944

Genes: SEED_fig_6666666_289159_peg_944, SEED_fig_6666666_289159_peg_776, SEED_fig_6666666_289159_peg_928